L-leucine biosynthesis in Streptococcus gallolyticus subsp. gallolyticus DSM 16831
Subsystem of Generated by homology with MetaCyc database (JunGeng/Microbiota-D3), a genome-scale metabolic model of Streptococcus gallolyticus subsp. gallolyticus DSM 16831. It holds 3 reactions and 2 genes.

reaction | equation | compartment | EC | gene rule | PMID
RXN-8991: (2R,3S)-3-isopropylmalate hydro-lyase (2-isopropylmaleate-forming) | (2R,3S)-3-isopropylmalate ⇌ 2-isopropylmaleate + H2O | system | - | WP_012961743.1 | -
3-ISOPROPYLMALISOM-RXN: 3-isopropylmalate dehydratase;(2S)-2-isopropylmalate hydro-lyase (2-isopropylmaleate-forming) | 2-isopropylmaleate + H2O ⇌ (2S)-2-isopropylmalate | system | - | WP_012961743.1 | -
2-ISOPROPYLMALATESYN-RXN: 2-isopropylmalate synthase | 3-methyl-2-oxobutanoate + acetyl-CoA + H2O → (2S)-2-isopropylmalate + CoA + H+ | system | 2.3.3.13 | WP_061459958.1 | -

Genes: WP_012961743.1, WP_061459958.1